yeast (arianccbasile/FBA_OLISSIPO_Winter_School): Glycine and Serine Metabolism
Organism: an organism or community that the file does not name
9 reactions and 11 genes.
The model file names no subsystems; reactions are grouped by the subsystem or pathway that their identifiers have in BiGG, VMH, KEGG or MetaCyc, so a group may be only a fragment of its pathway.

- L-Alanine + Glyoxylate ⇌ Glycine + Pyruvate in the cytosol. Alanine glyoxylate aminotransferase  irreversible (EC 2.6.1.44), encoded by sp_P43567_AGX1_YEAST.
- L-Serine + 5,6,7,8-Tetrahydrofolate ⇌ Glycine + H2O + 5,10-Methylenetetrahydrofolate in the cytosol. Glycine hydroxymethyltransferase, reversible (EC 2.1.2.1), encoded by sp_P37291_GLYC_YEAST.
- Acetyl-CoA + Glycine ⇌ L-2-Amino-3-oxobutanoate + Coenzyme A in the cytosol. Glycine C-acetyltransferase (EC 2.3.1.37), no gene assigned.
- Nicotinamide adenine dinucleotide phosphate + D-Serine ⇌ 2-Aminomalonate semialdehyde + H+ + Nicotinamide adenine dinucleotide phosphate - reduced in the cytosol. D-serine dehydrogenase, encoded by G_sp_P38286_MKAR_YEAST or sp_P40579_YIV5_YEAST.
- Nicotinamide adenine dinucleotide phosphate + L-Serine ⇌ 2-Aminomalonate semialdehyde + H+ + Nicotinamide adenine dinucleotide phosphate - reduced in the cytosol. L-serine dehydrogenase (EC 1.1.1.276), encoded by G_sp_P38286_MKAR_YEAST or sp_P40579_YIV5_YEAST or sp_Q05016_YM71_YEAST.
- 3-Phospho-D-glycerate + Nicotinamide adenine dinucleotide → 3-Phosphohydroxypyruvate + H+ + Nicotinamide adenine dinucleotide - reduced in the cytosol. Phosphoglycerate dehydrogenase (EC 1.1.1.95), encoded by G_sp_P40054_SERA_YEAST or sp_P40510_SER33_YEAST or sp_P53839_GOR1_YEAST.
- 3-Phosphohydroxypyruvate + L-Glutamate → 2-Oxoglutarate + O-Phospho-L-serine in the cytosol. Phosphoserine transaminase (EC 2.6.1.52), encoded by sp_P33330_SERC_YEAST.
- H2O + O-Phospho-L-serine → Phosphate + L-Serine in the cytosol. Phosphoserine phosphatase (L-serine) (EC 3.1.3.3), encoded by sp_P42941_SERB_YEAST.
- L-Serine → Ammonium + Pyruvate in the cytosol. L-serine deaminase (EC 4.3.1.19), encoded by sp_P25379_STDH_YEAST.